Cardiolipin Biosynthesis CL(i-15:0/i-16:0/i-17:0/18:2(9Z,11Z)) (SMP0449018)

Organism: Homo sapiens
Category: Metabolite Pathway / Metabolic

Summary:
Cardiolipin (CL) is an important component of the inner mitochondrial membrane where it constitutes about 20% of the total lipid composition. It is essential for the optimal function of numerous enzymes that are involved in mitochondrial energy metabolism (Wikipedia). Cardiolipin biosynthesis occurs mainly in the mitochondria, but there also exists an alternative synthesis route for CDP-diacylglycerol that takes place in the endoplasmic reticulum. This second route may supplement this pathway. All membrane-localized enzymes are coloured dark green in the image. First, dihydroxyacetone phosphate (or glycerone phosphate) from glycolysis is used by the cytosolic enzyme glycerol-3-phosphate dehydrogenase [NAD(+)] to synthesize sn-glycerol 3-phosphate. Second, the mitochondrial outer membrane enzyme glycerol-3-phosphate acyltransferase esterifies an acyl-group to the sn-1 position of sn-glycerol 3-phosphate to form 1-acyl-sn-glycerol 3-phosphate (lysophosphatidic acid or LPA). Third, the enzyme 1-acyl-sn-glycerol-3-phosphate acyltransferase converts LPA into phosphatidic acid (PA or 1,2-diacyl-sn-glycerol 3-phosphate) by esterifying an acyl-group to the sn-2 position of the glycerol backbone. PA is then transferred to the inner mitochondrial membrane to continue cardiolipin synthesis. Fourth, magnesium-dependent phosphatidate cytidylyltransferase catalyzes the conversion of PA into CDP-diacylglycerol. Fifth, CDP-diacylglycerol--glycerol-3-phosphate 3-phosphatidyltransferase synthesizes phosphatidylglycerophosphate (PGP). Sixth, phosphatidylglycerophosphatase and protein-tyrosine phosphatase dephosphorylates PGP to form phosphatidylglycerol (PG). Last, cardiolipin synthase catalyzes the synthesis of cardiolipin by transferring a phosphatidyl group from a second CDP-diacylglycerol to PG. It requires a divalent metal cation cofactor.

References:
PMID 16678169, PMID 21173190, PMID 22409430, PMID 16460752, PMID 24549054, PMID 7772607, PMID 14702039, PMID 17974005